MetaCyc:urea cycle in an organism or community that the file does not name
Subsystem of Model Exported from COBRA Toolbox (emilpaulitz/PCM), a genome-scale metabolic model of an organism or community that the file does not name. It holds 9 reactions and 6 genes.

1. rxn07456, EC 6.3.5.5
   2 Adenosine 5-triphosphate + Bicarbonate + Ammonia + 5.90822 prot_G00019 => 2 Adenosine 5-diphosphate + Orthophosphate + 2 H+, proton + Carbamoyl phosphate  (chloroplast)
   Genes: ATTaz_0_1G36220
   Rhea 18029, 18030; KEGG R07641; MetaNetX MNXR96486

2. 2-(Nomega-L-arginino)succinate arginine-lyase (fumarate-forming) (reversible), EC 4.3.2.1
   L-Arginine + 2 H+, proton + Fumarate + 0.00456731 prot_G01317 => N-(L-Arginino)succinate  (chloroplast)
   Genes: ATTaz_0_5G19230
   Rhea 24020, 24021; KEGG R01086; MetaNetX MNXR138059

3. 2-(Nomega-L-arginino)succinate arginine-lyase (fumarate-forming), EC 4.3.2.1
   N-(L-Arginino)succinate + 0.00456731 prot_G01317 => L-Arginine + 2 H+, proton + Fumarate  (chloroplast)
   Genes: ATTaz_0_5G19230
   Rhea 24020, 24021; KEGG R01086; MetaNetX MNXR138059

4. L-arginine amidinohydrolase, EC 3.5.3.1
   H2O, water + L-Arginine + 0.00931979 prot_Q9ZPF5 => L-Ornithine + Urea  (chloroplast)
   Genes: At4g08870
   Rhea 20569, 20570; KEGG R00551; MetaNetX MNXR95945
   Note: Imported from aragem model, gpr from Uniprot

5. L-arginine amidinohydrolase (reversible), EC 3.5.3.1
   L-Ornithine + Urea + 0.00931979 prot_Q9ZPF5 => H2O, water + L-Arginine  (chloroplast)
   Genes: At4g08870
   Rhea 20569, 20570; KEGG R00551; MetaNetX MNXR95945
   Note: Imported from aragem model, gpr from Uniprot

6. Carbamoyl-phosphate:L-ornithine carbamoyltransferase, EC 2.1.3.3
   L-Ornithine + Carbamoyl phosphate + 0.0126741 prot_G00000 => Orthophosphate + L-Citrulline  (chloroplast)
   Genes: ATTaz_0_1G66580
   Rhea 19513, 19514; KEGG R01398; MetaNetX MNXR102137

7. Carbamoyl-phosphate:L-ornithine carbamoyltransferase (reversible), EC 2.1.3.3
   Orthophosphate + L-Citrulline + 0.105617 prot_G00000 => L-Ornithine + Carbamoyl phosphate  (chloroplast)
   Genes: ATTaz_0_1G66580
   Rhea 19513, 19514; KEGG R01398; MetaNetX MNXR102137

8. L-Citrulline:L-aspartate ligase (AMP-forming), EC 6.3.4.5
   Adenosine 5-triphosphate + Aspartate + L-Citrulline + 0.723137 prot_G01126 => Adenosine 5-monophosphate + Diphosphate, Pyrophosphate + N-(L-Arginino)succinate  (chloroplast)
   Genes: ATTaz_0_4G31920
   Rhea 10932, 10933; KEGG R01954; MetaNetX MNXR138060

9. rxn07456, EC 6.3.5.5
   2 Adenosine 5-triphosphate + Bicarbonate + Ammonia + 2.31694 prot_G00924 => 2 Adenosine 5-diphosphate + Orthophosphate + 2 H+, proton + Carbamoyl phosphate  (chloroplast)
   Genes: ATTaz_0_3G36810
   Rhea 18029, 18030; KEGG R07641; MetaNetX MNXR96486